GCA_000026225.1 (dienerlab/2026_strain_course): 3-methylbutanol biosynthesis (engineered)
Organism: an organism or community that the file does not name
28 reactions and 17 genes.

1. Ethanol:NAD+ oxidoreductase (rxn00543_c0), EC 1.1.1.1
   NAD + Ethanol ⇌ H+ + NADH + Acetaldehyde  (cytosol)
   Genes: CU928158_2_1405 or CU928158_2_1488 or CU928158_2_1617 or CU928158_2_1886 or CU928158_2_3405 or CU928158_2_3656 or CU928158_2_667

2. (2R,3S)-3-methylmalate:NAD+ oxidoreductase (rxn00735_c0), EC 1.1.1.85
   NAD + D-erythro-3-Methylmalate → CO2 + NADH + 2-Oxobutyrate  (cytosol)
   Genes: CU928158_2_91

3. Glycerol:NAD+ oxidoreductase (rxn00763_c0), EC 1.1.1.1
   NAD + Glycerol ⇌ H+ + NADH + D-Glyceraldehyde  (cytosol)
   Genes: CU928158_2_1405 or CU928158_2_1488 or CU928158_2_1617 or CU928158_2_1704 or CU928158_2_1886 or CU928158_2_218 or CU928158_2_2475 or CU928158_2_2540 or CU928158_2_2797 or CU928158_2_2806 or CU928158_2_3405 or CU928158_2_3656 or CU928158_2_667

4. acetyl-CoA:3-methyl-2-oxobutanoate C-acetyltransferase (thioester-hydrolysing, carboxymethyl-forming) (rxn00902_c0), EC 2.3.3.13
   H2O + Acetyl-CoA + 3-Methyl-2-oxobutanoate → H+ + CoA + 2-Isopropylmalate  (cytosol)
   Genes: CU928158_2_92

5. 2-Isopropylmalate hydro-lyase (rxn02789_c0), EC 4.2.1.33
   2-Isopropylmalate ⇌ H2O + 2-Isopropylmaleate  (cytosol)
   Genes: CU928158_2_89 and CU928158_2_90

6. 3-Isopropylmalate hydro-lyase (rxn02811_c0), EC 4.2.1.33
   3-Isopropylmalate ⇌ H2O + 2-Isopropylmaleate  (cytosol)
   Genes: CU928158_2_89 and CU928158_2_90

7. 3-isopropylmalate dehydratase (rxn12193_c0), EC 4.2.1.33
   2-Isopropylmalate ⇌ 3-Isopropylmalate  (cytosol)
   Genes: CU928158_2_89 and CU928158_2_90

8. 3-Isopropylmalate:NAD+ oxidoreductase (rxn03062_c0), EC 1.1.1.85
   NAD + 3-Isopropylmalate ⇌ H+ + NADH + 2-isopropyl-3-oxosuccinate  (cytosol)
   Genes: CU928158_2_91

9. 2-Oxo-4-methyl-3-carboxypentanoate decarboxylation (rxn01208_c0), EC 1.1.1.85
   H+ + 2-isopropyl-3-oxosuccinate → CO2 + 4MOP  (cytosol)

10. 4-Methyl-2-oxopentanoate decarboxylase (rxn13209_c0), EC 4.1.1.72
   H+ + 4MOP → CO2 + 3-Methylbutanal  (cytosol)

11. 3-Methylbutanol:NAD(P) oxidoreductase (rxn03955_c0), EC 1.1.1.1
   NAD + Isoamyl alcohol ⇌ H+ + NADH + 3-Methylbutanal  (cytosol)
   Genes: CU928158_2_1405 or CU928158_2_1488 or CU928158_2_1617 or CU928158_2_1886 or CU928158_2_3405 or CU928158_2_3656 or CU928158_2_667

12. 3-isopropylmalate dehydrogenase (rxn11245_c0), EC 1.1.1.85
   NAD + 3-Isopropylmalate → CO2 + NADH + 4MOP  (cytosol)
   Genes: CU928158_2_91

13. Retinol:NAD+ oxidoreductase (rxn01530_c0), EC 1.1.1.1
   NAD + Retinol ⇌ H+ + NADH + Retinal  (cytosol)
   Genes: CU928158_2_1405 or CU928158_2_1488 or CU928158_2_1617 or CU928158_2_1886 or CU928158_2_3405 or CU928158_2_3656 or CU928158_2_667

14. (R)-Mevalonate:NAD+ oxidoreductase (rxn01608_c0), EC 1.1.1.1
   NADH + Mevaldate → NAD + Mevalonic acid  (cytosol)
   Genes: CU928158_2_1405 or CU928158_2_1488 or CU928158_2_1617 or CU928158_2_1886 or CU928158_2_3405 or CU928158_2_3656 or CU928158_2_667

15. Propane-1,3-diol:NAD+ 1-oxidoreductase (rxn01710_c0), EC 1.1.1.1
   H+ + NADH + Propanal ⇌ NAD + Optal  (cytosol)
   Genes: CU928158_2_1405 or CU928158_2_1488 or CU928158_2_1617 or CU928158_2_1886 or CU928158_2_3405 or CU928158_2_3656 or CU928158_2_667

16. Phenylethylalcohol:NAD+ oxidoreductase (rxn01902_c0), EC 1.1.1.1
   NAD + 2-phenylethanol ⇌ H+ + NADH + alpha-Tolualdehyde  (cytosol)
   Genes: CU928158_2_1405 or CU928158_2_1488 or CU928158_2_1617 or CU928158_2_1886 or CU928158_2_3405 or CU928158_2_3656 or CU928158_2_667

17. (3S)-3-Methyl-2-oxopentanoate carboxy-lyase (rxn02748_c0), EC 4.1.1.72
   H+ + 3MOP → CO2 + 2-Methylbutanal  (cytosol)

18. 4-Hydroxyphenylethanol:NAD+ oxidoreductase (rxn02996_c0), EC 1.1.1.1
   NAD + Tyrosol ⇌ H+ + NADH + 4-Hydroxyphenylacetaldehyde  (cytosol)
   Genes: CU928158_2_1405 or CU928158_2_1488 or CU928158_2_1617 or CU928158_2_1886 or CU928158_2_3405 or CU928158_2_3656 or CU928158_2_667

19. rxn03282 (rxn03282_c0), EC 1.1.1.1
   NAD + 5beta-Cholestane-3alpha,7alpha,26-triol ⇌ H+ + NADH + 3alpha,7alpha-Dihydroxy-5beta-cholestan-26-al  (cytosol)
   Genes: CU928158_2_1405 or CU928158_2_1488 or CU928158_2_1617 or CU928158_2_1886 or CU928158_2_3405 or CU928158_2_3656 or CU928158_2_667

20. 3,4-Dihydroxyphenylethyleneglycol:NAD+ oxidoreductase (rxn03333_c0), EC 1.1.1.1
   NAD + 3,4-Dihydroxyphenylethyleneglycol ⇌ H+ + NADH + 3,4-Dihydroxymandelaldehyde  (cytosol)
   Genes: CU928158_2_1405 or CU928158_2_1488 or CU928158_2_1617 or CU928158_2_1886 or CU928158_2_3405 or CU928158_2_3656 or CU928158_2_667

21. 1-hydroxymethylnaphthalene:NAD+ oxidoreductase (rxn04726_c0), EC 1.1.1.1
   NAD + 1-Naphthalenemethanol ⇌ H+ + NADH + 1-Naphthaldehyde  (cytosol)
   Genes: CU928158_2_1405 or CU928158_2_1488 or CU928158_2_1617 or CU928158_2_1886 or CU928158_2_3405 or CU928158_2_3656 or CU928158_2_667

22. (2-naphthyl)methanol:NAD+ oxidoreductase (rxn04736_c0), EC 1.1.1.1
   NAD + (2-Naphthyl)methanol ⇌ H+ + NADH + 2-Naphthaldehyde  (cytosol)
   Genes: CU928158_2_1405 or CU928158_2_1488 or CU928158_2_1617 or CU928158_2_1886 or CU928158_2_3405 or CU928158_2_3656 or CU928158_2_667

23. Trichloroethanol:NAD+ oxidoreductase (rxn04908_c0), EC 1.1.1.1
   H+ + NADH + Chloral hydrate → H2O + NAD + Trichloroethanol  (cytosol)
   Genes: CU928158_2_1405 or CU928158_2_1488 or CU928158_2_1617 or CU928158_2_1886 or CU928158_2_3405 or CU928158_2_3656 or CU928158_2_667

24. alcophosphamide:NAD+ oxidoreductase (rxn11809_c0), EC 1.1.1.1
   H+ + NADH + Aldophosphamide ⇌ NAD + Alcophosphamide  (cytosol)
   Genes: CU928158_2_1405 or CU928158_2_1488 or CU928158_2_1617 or CU928158_2_1886 or CU928158_2_3405 or CU928158_2_3656 or CU928158_2_667

25. 2-phenyl-1,3-propanediol monocarbamate:NAD+ oxidoreductase (rxn11834_c0), EC 1.1.1.1
   NAD + 2-Phenyl-1,3-propanediol monocarbamate ⇌ H+ + NADH + 3-Carbamoyl-2-phenylpropionaldehyde  (cytosol)
   Genes: CU928158_2_1405 or CU928158_2_1488 or CU928158_2_1617 or CU928158_2_1886 or CU928158_2_3405 or CU928158_2_3656 or CU928158_2_667

26. 4-hydroxy-5-phenyltetrahydro-1,3-oxazin-2-one:NAD+ oxidoreductase (rxn11838_c0), EC 1.1.1.1
   NAD + 4-Hydroxy-5-phenyltetrahydro-1,3-oxazin-2-one ⇌ H+ + NADH + 5-Phenyl-1,3-oxazinane-2,4-dione  (cytosol)
   Genes: CU928158_2_1405 or CU928158_2_1488 or CU928158_2_1617 or CU928158_2_1886 or CU928158_2_3405 or CU928158_2_3656 or CU928158_2_667

27. trans-3-Chloro-2-propene-1-ol:NAD+ oxidoreductase (rxn14054_c0), EC 1.1.1.1
   NAD + trans-3-Chloro-2-propene-1-ol ⇌ H+ + NADH + 3-Chloroallyl aldehyde  (cytosol)
   Genes: CU928158_2_1405 or CU928158_2_1488 or CU928158_2_1617 or CU928158_2_1886 or CU928158_2_3405 or CU928158_2_3656 or CU928158_2_667

28. cis-3-Chloro-2-propene-1-ol:NAD+ oxidoreductase (rxn14089_c0), EC 1.1.1.1
   NAD + cis-3-Chloro-2-propene-1-ol ⇌ H+ + NADH + cis-3-Chloroallyl aldehyde  (cytosol)
   Genes: CU928158_2_1405 or CU928158_2_1488 or CU928158_2_1617 or CU928158_2_1886 or CU928158_2_3405 or CU928158_2_3656 or CU928158_2_667

Genes: CU928158_2_1405, CU928158_2_1488, CU928158_2_1617, CU928158_2_1886, CU928158_2_3405, CU928158_2_3656, CU928158_2_667, CU928158_2_91, CU928158_2_1704, CU928158_2_218, CU928158_2_2475, CU928158_2_2540, CU928158_2_2797, CU928158_2_2806, CU928158_2_92, CU928158_2_89, CU928158_2_90